One subsystem of Plasmodium falciparum 3D7_GCF_000002765.6.seed (wupeng1998/PEAR), a genome-scale metabolic model of Plasmodium falciparum 3D7: 4 reactions.
The model file names no subsystems; reactions are grouped by the subsystem or pathway that their identifiers have in BiGG, VMH, KEGG or MetaCyc, so a group may be only a fragment of its pathway.

- Glycolate + NADP → NADPH + Glyoxalate + H+ in the cytosol. Glycolate:NADP+ oxidoreductase (EC 1.1.1.26, 1.1.1.79), no gene assigned.
- Succinate + Glyoxalate → Isocitrate in the cytosol. isocitrate glyoxylate-lyase (succinate-forming) (EC 4.1.3.1), no gene assigned.
- 2 Glyoxalate + H+ → CO2 + Tartronate semialdehyde in the cytosol. glyoxylate carboxy-lyase (dimerizing; tartronate-semialdehyde-forming) (EC 4.1.1.47), no gene assigned.
- Tartronate semialdehyde → Hydroxypyruvate in the cytosol. hydroxypyruvate aldose-ketose-isomerase (EC 5.3.1.22), no gene assigned.

Subsystem: Glyoxylate and dicarboxylate metabolism